One subsystem of MAGs_co_1366 (ParkinsonLab/ChickenGIT_modeling), a genome-scale metabolic model of an organism or community that the file does not name: 37 reactions and 8 genes.

- D-Glucose + ATP => H+ + ADP + D-glucose-6-phosphate in the cytosol. ATP:D-glucose 6-phosphotransferase (EC 2.7.1.1, 2.7.1.2), no gene assigned.
- 2-Phospho-D-glycerate <=> H2O + Phosphoenolpyruvate in the cytosol. 2-phospho-D-glycerate hydro-lyase (phosphoenolpyruvate-forming) (EC 4.2.1.11), encoded by MAGs_co_1366_fna12_12262_10988.
- H+ + ADP + Phosphoenolpyruvate => ATP + Pyruvate in the cytosol. ATP:pyruvate 2-O-phosphotransferase (EC 2.7.1.40), encoded by MAGs_co_1366_fna15_15320_16708.
- H+ + Phosphoenolpyruvate + GDP => Pyruvate + GTP in the cytosol. GTP:pyruvate 2-O-phosphotransferase (EC 2.7.1.40), encoded by MAGs_co_1366_fna15_15320_16708.
- H+ + Phosphoenolpyruvate + CDP => Pyruvate + CTP in the cytosol. CTP:pyruvate 2-O-phosphotransferase (EC 2.7.1.40), encoded by MAGs_co_1366_fna15_15320_16708.
- CTP + D-fructose-6-phosphate => H+ + CDP + D-fructose-1,6-bisphosphate in the cytosol. CTP:D-fructose-6-phosphate 1-phosphotransferase (EC 2.7.1.11), encoded by MAGs_co_1366_fna191_1024_2094.
- D-fructose-1,6-bisphosphate <=> Glycerone-phosphate + Glyceraldehyde3-phosphate in the cytosol. D-fructose-1,6-bisphosphate D-glyceraldehyde-3-phosphate-lyase (glycerone-phosphate-forming) (EC 4.1.2.13, 4.1.2.7), encoded by MAGs_co_1366_fna70_5883_6929.
- Glyceraldehyde3-phosphate <=> Glycerone-phosphate in the cytosol. D-glyceraldehyde-3-phosphate aldose-ketose-isomerase (EC 5.3.1.1), encoded by MAGs_co_1366_fna206_2003_1260.
- Sedoheptulose 1,7-bisphosphate <=> Glycerone-phosphate + D-Erythrose4-phosphate in the cytosol. Sedoheptulose 1,7-bisphosphate D-glyceraldehyde-3-phosphate-lyase (EC 4.1.2.13, 4.1.2.7), encoded by MAGs_co_1366_fna70_5883_6929.
- D-fructose-1-phosphate <=> Glycerone-phosphate + D-Glyceraldehyde in the cytosol. D-Fructose 1-phosphate D-glyceraldehyde-3-phosphate-lyase (EC 4.1.2.13, 4.1.2.7), encoded by MAGs_co_1366_fna70_5883_6929.
- 1,6-di-O-phosphonato-beta-D-fructofuranose <=> Glycerone-phosphate + Glyceraldehyde3-phosphate in the cytosol. beta-D-fructose-1,6-bisphosphate D-glyceraldehyde-3-phosphate-lyase (glycerone-phosphate-forming) (EC 4.1.2.13, 4.1.2.7), encoded by MAGs_co_1366_fna70_5883_6929.
- Phosphate + NAD + Glyceraldehyde3-phosphate <=> H+ + NADH + 1,3-Bisphospho-D-glycerate in the cytosol. D-Glyceraldehyde-3-phosphate:NAD+ oxidoreductase(phosphorylating) (EC 1.2.1.12), encoded by MAGs_co_1366_fna254_40_1029.
- ATP + 3-Phosphoglycerate <=> ADP + 1,3-Bisphospho-D-glycerate in the cytosol. ATP:3-phospho-D-glycerate 1-phosphotransferase (EC 2.7.2.3), encoded by MAGs_co_1366_fna146_2_1039.
- CTP + Sedoheptulose7-phosphate => H+ + CDP + Sedoheptulose 1,7-bisphosphate in the cytosol. CTP:Sedoheptulose 7-phosphate 1-phosphotransferase (EC 2.7.1.11), encoded by MAGs_co_1366_fna191_1024_2094.
- CTP + D-Tagatose 6-phosphate => H+ + CDP + D-Tagatose 1,6-biphosphate in the cytosol. CTP:D-Tagatose 6-phosphate 1-phosphotransferase (EC 2.7.1.11), encoded by MAGs_co_1366_fna191_1024_2094.
- CTP + 6-O-phosphonato-beta-D-fructofuranose => H+ + CDP + 1,6-di-O-phosphonato-beta-D-fructofuranose in the cytosol. CTP:D-fructose-6-phosphate 1-phosphotransferase (EC 2.7.1.11), encoded by MAGs_co_1366_fna191_1024_2094.
- H+ + UDP + Phosphoenolpyruvate => UTP + Pyruvate in the cytosol. UTP:pyruvate 2-O-phosphotransferase (EC 2.7.1.40), encoded by MAGs_co_1366_fna15_15320_16708.
- UTP + D-fructose-6-phosphate => H+ + UDP + D-fructose-1,6-bisphosphate in the cytosol. UTP:D-fructose-6-phosphate 1-phosphotransferase (EC 2.7.1.11), encoded by MAGs_co_1366_fna191_1024_2094.
- UTP + Sedoheptulose7-phosphate => H+ + UDP + Sedoheptulose 1,7-bisphosphate in the cytosol. UTP:Sedoheptulose 7-phosphate 1-phosphotransferase (EC 2.7.1.11), encoded by MAGs_co_1366_fna191_1024_2094.
- UTP + D-Tagatose 6-phosphate => H+ + UDP + D-Tagatose 1,6-biphosphate in the cytosol. UTP:D-Tagatose 6-phosphate 1-phosphotransferase (EC 2.7.1.11), encoded by MAGs_co_1366_fna191_1024_2094.
- UTP + 6-O-phosphonato-beta-D-fructofuranose => H+ + UDP + 1,6-di-O-phosphonato-beta-D-fructofuranose in the cytosol. UTP:D-fructose-6-phosphate 1-phosphotransferase (EC 2.7.1.11), encoded by MAGs_co_1366_fna191_1024_2094.
- H+ + Phosphoenolpyruvate + IDP => Pyruvate + ITP in the cytosol. ITP:pyruvate 2-O-phosphotransferase (EC 2.7.1.40), encoded by MAGs_co_1366_fna15_15320_16708.
- ITP + D-fructose-6-phosphate => H+ + IDP + D-fructose-1,6-bisphosphate in the cytosol. ITP:D-fructose-6-phosphate 1-phosphotransferase (EC 2.7.1.11), encoded by MAGs_co_1366_fna191_1024_2094.
- ITP + Sedoheptulose7-phosphate => H+ + IDP + Sedoheptulose 1,7-bisphosphate in the cytosol. ITP:Sedoheptulose 7-phosphate 1-phosphotransferase (EC 2.7.1.11), encoded by MAGs_co_1366_fna191_1024_2094.
- ITP + D-Tagatose 6-phosphate => H+ + IDP + D-Tagatose 1,6-biphosphate in the cytosol. ITP:D-Tagatose 6-phosphate 1-phosphotransferase (EC 2.7.1.11), encoded by MAGs_co_1366_fna191_1024_2094.
- ITP + 6-O-phosphonato-beta-D-fructofuranose => H+ + IDP + 1,6-di-O-phosphonato-beta-D-fructofuranose in the cytosol. ITP:D-fructose-6-phosphate 1-phosphotransferase (EC 2.7.1.11), encoded by MAGs_co_1366_fna191_1024_2094.
- H+ + Phosphoenolpyruvate + dADP => Pyruvate + dATP in the cytosol. dATP:pyruvate 2-O-phosphotransferase (EC 2.7.1.40), encoded by MAGs_co_1366_fna15_15320_16708.
- H+ + Phosphoenolpyruvate + dGDP => Pyruvate + dGTP in the cytosol. dGTP:pyruvate 2-O-phosphotransferase (EC 2.7.1.40), encoded by MAGs_co_1366_fna15_15320_16708.
- H+ + Phosphoenolpyruvate + NDP => Pyruvate + NTP in the cytosol. NTP:pyruvate O2-phosphotransferase (EC 2.7.1.40), encoded by MAGs_co_1366_fna15_15320_16708.
- ATP + D-fructose-6-phosphate => H+ + ADP + D-fructose-1,6-bisphosphate in the cytosol. ATP:D-fructose-6-phosphate 1-phosphotransferase (EC 2.7.1.11), encoded by MAGs_co_1366_fna191_1024_2094.
- 2-Phospho-D-glycerate <=> 3-Phosphoglycerate in the cytosol. 2-Phospho-D-glycerate 2,3-phosphomutase (EC 5.4.2.12), encoded by MAGs_co_1366_fna37_1532_9.
- ATP + beta-D-Glucose => H+ + ADP + beta-D-Glucose 6-phosphate in the cytosol. ATP:beta-D-glucose 6-phosphotransferase (EC 2.7.1.1, 2.7.1.2), no gene assigned.
- ATP + Sedoheptulose7-phosphate => H+ + ADP + Sedoheptulose 1,7-bisphosphate in the cytosol. ATP:Sedoheptulose 7-phosphate 1-phosphotransferase (EC 2.7.1.11), encoded by MAGs_co_1366_fna191_1024_2094.
- ATP + D-Tagatose 6-phosphate => H+ + ADP + D-Tagatose 1,6-biphosphate in the cytosol. ATP:D-tagatose-6-phosphate 1-phosphotransferase (EC 2.7.1.11), encoded by MAGs_co_1366_fna191_1024_2094.
- 3-Phospho-D-erythronate <=> H2O + Phosphoenol-4-deoxy-3-tetrulosonate in the cytosol. 3-Phospho-D-erythronate hydro-lyase (EC 4.2.1.11), encoded by MAGs_co_1366_fna12_12262_10988.
- ATP + ALPHA-D-GLUCOSE => H+ + ADP + 6-O-phosphonato-alpha-D-glucopyranose in the cytosol. ATP:alpha-D-glucose 6-phosphotransferase (EC 2.7.1.1, 2.7.1.2), no gene assigned.
- ATP + 6-O-phosphonato-beta-D-fructofuranose => H+ + ADP + 1,6-di-O-phosphonato-beta-D-fructofuranose in the cytosol. ATP:D-fructose-6-phosphate 1-phosphotransferase (EC 2.7.1.11), encoded by MAGs_co_1366_fna191_1024_2094.

Subsystem: glycolysis III (from glucose)